Cardiolipin Biosynthesis CL(16:1(9Z)/22:6(4Z,7Z,10Z,13Z,16Z,19Z)/22:5(7Z,10Z,13Z,16Z,19Z)/22:5(7Z,10Z,13Z,16Z,19Z)) (SMP0093387, PW094408)

Organism: Rattus norvegicus
Category: Metabolic

Description:
Cardiolipin (CL) is an important component of the inner mitochondrial membrane where it constitutes about 20% of the total lipid composition. It is essential for the optimal function of numerous enzymes that are involved in mitochondrial energy metabolism (Wikipedia). Cardiolipin biosynthesis occurs mainly in the mitochondria, but there also exists an alternative synthesis route for CDP-diacylglycerol that takes place in the endoplasmic reticulum. This second route may supplement this pathway. All membrane-localized enzymes are coloured dark green in the image. First, dihydroxyacetone phosphate (or glycerone phosphate) from glycolysis is used by the cytosolic enzyme glycerol-3-phosphate dehydrogenase [NAD(+)] to synthesize sn-glycerol 3-phosphate. Second, the mitochondrial outer membrane enzyme glycerol-3-phosphate acyltransferase esterifies an acyl-group to the sn-1 position of sn-glycerol 3-phosphate to form 1-acyl-sn-glycerol 3-phosphate (lysophosphatidic acid or LPA). Third, the enzyme 1-acyl-sn-glycerol-3-phosphate acyltransferase converts LPA into phosphatidic acid (PA or 1,2-diacyl-sn-glycerol 3-phosphate) by esterifying an acyl-group to the sn-2 position of the glycerol backbone. PA is then transferred to the inner mitochondrial membrane to continue cardiolipin synthesis. Fourth, magnesium-dependent phosphatidate cytidylyltransferase catalyzes the conversion of PA into CDP-diacylglycerol. Fifth, CDP-diacylglycerol--glycerol-3-phosphate 3-phosphatidyltransferase synthesizes phosphatidylglycerophosphate (PGP). Sixth, phosphatidylglycerophosphatase and protein-tyrosine phosphatase dephosphorylates PGP to form phosphatidylglycerol (PG). Last, cardiolipin synthase catalyzes the synthesis of cardiolipin by transferring a phosphatidyl group from a second CDP-diacylglycerol to PG. It requires a divalent metal cation cofactor.

Reactions and transport:
1. NADH + Dihydroxyacetone phosphate + Hydrogen Ion => NAD + Glycerol 3-phosphate; catalysed by Glycerol-3-phosphate dehydrogenase [NAD(+)], cytoplasmic (Gpd1l)
2. Palmitoleyl-CoA + Glycerol 3-phosphate => Coenzyme A + LPA(16:1(9Z)/0:0); catalysed by Glycerol-3-phosphate acyltransferase 2, mitochondrial (Gpat2)
3. Docosahexaenoyl-CoA + LPA(16:1(9Z)/0:0) => Coenzyme A + PA(16:1(9Z)/22:6(4Z,7Z,10Z,13Z,16Z,19Z)); catalysed by 1-acylglycerol-3-phosphate O-acyltransferase 1
4. Transport: PA(16:1(9Z)/22:6(4Z,7Z,10Z,13Z,16Z,19Z)) [Mitochondrial Outer Membrane] => PA(16:1(9Z)/22:6(4Z,7Z,10Z,13Z,16Z,19Z)) [Mitochondrial Inner Membrane]
5. PA(16:1(9Z)/22:6(4Z,7Z,10Z,13Z,16Z,19Z)) + Cytidine triphosphate => CDP-DG(16:1(9Z)/22:6(4Z,7Z,10Z,13Z,16Z,19Z)) + Pyrophosphate; catalysed by Phosphatidate cytidylyltransferase (Cds2); EC 2.7.7.41
6. CDP-DG(16:1(9Z)/22:6(4Z,7Z,10Z,13Z,16Z,19Z)) + Glycerol 3-phosphate => PGP(16:1(9Z)/22:6(4Z,7Z,10Z,13Z,16Z,19Z)) + Cytidine monophosphate; catalysed by CDP-diacylglycerol--glycerol-3-phosphate 3-phosphatidyltransferase (Pgs1); EC 2.7.8.5
7. PGP(16:1(9Z)/22:6(4Z,7Z,10Z,13Z,16Z,19Z)) + Water => PG(16:1(9Z)/22:6(4Z,7Z,10Z,13Z,16Z,19Z)) + Phosphate; catalysed by Phosphatidylglycerophosphatase and protein-tyrosine phosphatase 1 (Ptpmt1)
8. PG(16:1(9Z)/22:6(4Z,7Z,10Z,13Z,16Z,19Z)) + CDP-DG(22:5(7Z,10Z,13Z,16Z,19Z)/22:5(7Z,10Z,13Z,16Z,19Z)) => Cytidine monophosphate + CL(16:1(9Z)/22:6(4Z,7Z,10Z,13Z,16Z,19Z)/22:5(7Z,10Z,13Z,16Z,19Z)/22:5(7Z,10Z,13Z,16Z,19Z)); catalysed by Cardiolipin synthase (CMP-forming) (Crls1)

Linked pathways:
Glycolysis via Dihydroxyacetone phosphate

Proteins:
Phosphatidate cytidylyltransferase (Cds2, G3V8W2); Phosphatidylglycerophosphatase and protein-tyrosine phosphatase 1 (Ptpmt1, G3V7B6); CDP-diacylglycerol--glycerol-3-phosphate 3-phosphatidyltransferase (Pgs1, D4A5W8); Cardiolipin synthase (CMP-forming) (Crls1, Q5U2V5); Glycerol-3-phosphate dehydrogenase [NAD(+)] (Gpd1l, D3ZAP9); Glycerol-3-phosphate acyltransferase 2, mitochondrial (Gpat2, D3ZI76); 1-acylglycerol-3-phosphate O-acyltransferase 1

Metabolites:
CDP-DG(16:1(9Z)/22:6(4Z,7Z,10Z,13Z,16Z,19Z)); CDP-DG(22:5(7Z,10Z,13Z,16Z,19Z)/22:5(7Z,10Z,13Z,16Z,19Z)); CL(16:1(9Z)/22:6(4Z,7Z,10Z,13Z,16Z,19Z)/22:5(7Z,10Z,13Z,16Z,19Z)/22:5(7Z,10Z,13Z,16Z,19Z)); Coenzyme A; Cytidine monophosphate; Cytidine triphosphate; Dihydroxyacetone phosphate; Docosahexaenoyl-CoA; Glycerol 3-phosphate; Hydrogen Ion; LPA(16:1(9Z)/0:0); NAD; NADH; PA(16:1(9Z)/22:6(4Z,7Z,10Z,13Z,16Z,19Z)); PG(16:1(9Z)/22:6(4Z,7Z,10Z,13Z,16Z,19Z)); PGP(16:1(9Z)/22:6(4Z,7Z,10Z,13Z,16Z,19Z)); Palmitoleyl-CoA; Phosphate; Pyrophosphate; Water